Vitamin B2 metabolism in Klebsiella pneumoniae UHKPC24
Subsystem of AGORA2 Klebsiella pneumoniae UHKPC24, a genome-scale metabolic model of Klebsiella pneumoniae UHKPC24, version 2.01. It holds 15 reactions and 23 genes.
Reactions are grouped by the subsystem they have in other AGORA2 strains.

1. 3,4-Dihydroxy-2-butanone-4-phosphate synthase, EC 4.1.99.12
   D-ribulose 5-phosphate(2-) → 3,4-dihydroxy-2-butanone 4-phosphate + Formate + proton  (cytoplasm)
   Genes: (HK35_RS24995 or WP_002901778.1) and HK35_RS16240

2. riboflavin synthase, EC 2.5.1.9
   4-(1-D-Ribitylamino)-5-aminouracil + 3,4-dihydroxy-2-butanone 4-phosphate → 6,7-Dimethyl-8-(1-D-ribityl)lumazine + 2 Water + hydrogenphosphate  (cytoplasm)
   Genes: WP_001021161.1 or HK35_RS19155

3. riboflavin synthase, EC 2.5.1.9
   2 6,7-Dimethyl-8-(1-D-ribityl)lumazine → 4-(1-D-Ribitylamino)-5-aminouracil + Riboflavin  (cytoplasm)
   Genes: HK35_RS10550

4. CTP:riboflavin 5-phosphotransferase
   CTP + Riboflavin ⇌ CDP + FMN + proton  (cytoplasm)
   Genes: WP_002917950.1

5. Acid Phosphatase (FMN), EC 3.1.3.2
   FMN + Water → hydrogenphosphate + Riboflavin  (cytoplasm)
   Genes: WP_004151530.1 or WP_002895889.1

6. Riboflavin Kinase, EC 2.7.1.26
   ATP + Riboflavin → ADP + FMN + proton  (cytoplasm)
   Genes: HK35_RS12645 and HK35_RS12645

7. FMN Adenylyltransferase, EC 2.7.7.2
   ATP + FMN + proton → Flavin adenine dinucleotide oxidized + Diphosphate  (cytoplasm)
   Genes: HK35_RS12645 and HK35_RS12645

8. FMN reductase, EC 1.5.1.29
   FMN + proton + Nicotinamide adenine dinucleotide - reduced → Reduced FMN + Nicotinamide adenine dinucleotide  (cytoplasm)
   Genes: HK35_RS00860 or WP_002898812.1

9. Ferroxidase, EC 1.16.3.1
   4 Fe2+ + 4 proton + O2 → 4 Fe3+ + 2 Water  (cytoplasm)
   Genes: HK35_RS14405

10. GTP cyclohydrolase II, EC 3.5.4.25
   GTP + 3 Water → 2,5-Diamino-6-hydroxy-4-(5-phosphoribosylamino)-pyrimidine + Formate + 2 proton + Diphosphate  (cytoplasm)
   Genes: HK35_RS24995 or WP_002901778.1

11. diaminohydroxyphosphoribosylaminopyrimidine deaminase, EC 3.5.4.26
   2,5-Diamino-6-hydroxy-4-(5-phosphoribosylamino)-pyrimidine + Water + proton → 5-Amino-6-(5-phosphoribosylamino)uracil + Ammonium  (cytoplasm)
   Genes: (HK35_RS19150 and (HK35_RS19150 or WP_004152032.1)) or HK35_RS21330 or WP_002905525.1

12. 5-amino-6-(5-phosphoribosylamino)uracil reductase, EC 1.1.1.193
   5-Amino-6-(5-phosphoribosylamino)uracil + proton + Nicotinamide adenine dinucleotide phosphate - reduced → 5-Amino-6-(5-phosphoribitylamino)uracil + Nicotinamide adenine dinucleotide phosphate  (cytoplasm)
   Genes: HK35_RS19150 or HK35_RS19150

13. pyrimidine phosphatase, EC 3.1.3.-
   5-Amino-6-(5-phosphoribitylamino)uracil + Water → 4-(1-D-Ribitylamino)-5-aminouracil + hydrogenphosphate  (cytoplasm)
   Genes: WP_002911505.1

14. GTP diphosphokinase, EC 2.7.6.5
   ATP + GTP → AMP + Guanosine 3-diphosphate 5-triphosphate + proton  (cytoplasm)
   Genes: HK35_RS06540 or HK35_RS09975

15. 5-Nucleotidase (dTMP), EC 3.1.3.35, 3.1.3.5, 3.1.3.89
   Water + NMN → hydrogenphosphate + N-Ribosylnicotinamide  (cytoplasm)
   Genes: HK35_RS24255 or HK35_RS19635 or HK35_RS17660